NAD Metabolism in an organism or community that the file does not name
Subsystem of R_intestinalis (behzadk/ParaGEM), a genome-scale metabolic model of an organism or community that the file does not name. It holds 5 reactions and 4 genes.
The model file names no subsystems; reactions are grouped by the subsystem or pathway that their identifiers have in BiGG, VMH, KEGG or MetaCyc, so a group may be only a fragment of its pathway.

reaction | equation | compartment | EC | gene rule | PMID
NADS2: Nicotinate-mononucleotide adenylyltransferase | ATP + Deamino-NAD+ + L-Glutamine + H2O => AMP + L-Glutamate + H+ + Nicotinamide adenine dinucleotide + Diphosphate | cytosol | 6.3.5.1 | EEV02666_1 | -
NMNHYD: Nicotinamide ribonucleotide phosphohydrolase | H2O + NMN => Phosphate + N Ribosylnicotinamide C11H15N2O5 | cytosol | 3.1.3.5 | EEV02843_1 or EEV02850_1 | -
PNP: Purine nucleoside phosphorylase | Phosphate + N Ribosylnicotinamide C11H15N2O5 <=> H+ + Nicotinamide + Alpha-D-Ribose 1-phosphate | cytosol | 2.4.2.1 | EEV02002_1 | -
NICRNS: Nicotinate D-ribonucleotide synthase (ATP) | ATP + Nicotinate D-ribonucleoside => ADP + H+ + Nicotinate D-ribonucleotide | cytosol | 2.7.1.173 | EEV02843_1 | -
NT5C: 5'-nucleotidase | H2O + Nicotinate D-ribonucleotide => Phosphate + Nicotinate D-ribonucleoside | cytosol | 3.1.3.5 | EEV02850_1 | -

Genes: EEV02666_1, EEV02843_1, EEV02850_1, EEV02002_1